# Integrated stress response (ISR) signaling pathway - Rhizobium etli bv. phaseoli IE4803
KEGG pathway rep04156
Organism: Rhizobium etli bv. phaseoli IE4803 (Prokaryotes > Bacteria > Alphaproteobacteria > Rhizobium)
Projected from a reference pathway through KEGG orthologs, so not all of it need apply to this organism.
Class: Cellular Processes > Cell growth and death

[Genes]
  htpG (IE4803_PD00162): chaperone protein HtpG [K04079]
  IE4803_CH00070: tRNA-Met [K14230]
  IE4803_CH03153: tRNA-Met [K14230]
  IE4803_CH03705: tRNA-Met [K14230]
  IE4803_CH03800: tRNA-Met [K14230]
  IE4803_CH04114: tRNA-Met [K14230]
  dnaK (IE4803_CH00162): molecular chaperone protein DnaK [K04043]
  groEL-1 (IE4803_CH00835): chaperonin GroEL 1 [K04077; EC 5.6.1.7]
  groEL-2 (IE4803_CH01269): chaperonin GroEL 2 [K04077; EC 5.6.1.7]
  groEL-3 (IE4803_PC00342): chaperonin GroEL 3 [K04077; EC 5.6.1.7]
  IE4803_CH04180: cation transporter ChaC-like protein [K07232; EC 4.3.2.7]
  IE4803_PD00017: cation transporter ChaC-like protein [K07232; EC 4.3.2.7]
